Cardiolipin Biosynthesis CL(a-13:0/i-15:0/i-16:0/i-24:0)[rac] (SMP0396521)

Organism: Homo sapiens
Category: Metabolite Pathway / Metabolic

Reactions among these elements:
1. Dihydroxyacetone phosphate + NADH => Glycerol 3-phosphate + NAD; catalysed by Glycerol-3-phosphate dehydrogenase [NAD(+)], cytoplasmic (GPD1)
2. Anteisotridecanoyl-CoA + Glycerol 3-phosphate => Coenzyme A + LysoPA(a-13:0/0:0); catalysed by Glycerol-3-phosphate acyltransferase (GPAM)
3. LysoPA(a-13:0/0:0) + Isopentadecanoyl-CoA => PA(a-13:0/i-15:0) + Coenzyme A; catalysed by 1-Acyl-sn-glycerol-3-phosphate acyltransferase epsilon (AGPAT5)
4. Cytidine triphosphate + PA(a-13:0/i-15:0) => Pyrophosphate + CDP-DG(a-13:0/i-15:0); catalysed by Phosphatidate cytidylyltransferase 2 (CDS2)
5. CDP-DG(a-13:0/i-15:0) + Glycerol 3-phosphate => PGP(a-13:0/i-15:0) + Cytidine monophosphate; catalysed by CDP-diacylglycerol--glycerol-3-phosphate 3-phosphatidyltransferase, mitochondrial (PGS1)

Proteins:
Glycerol-3-phosphate dehydrogenase [NAD(+)], cytoplasmic (GPD1, P21695); 1-Acyl-sn-glycerol-3-phosphate acyltransferase epsilon (AGPAT5, Q9NUQ2); Phosphatidate cytidylyltransferase 2 (CDS2, O95674); CDP-diacylglycerol--glycerol-3-phosphate 3-phosphatidyltransferase, mitochondrial (PGS1, Q32NB8); Phosphatidylglycerophosphatase and protein-tyrosine phosphatase 1 (PTPMT1, Q8WUK0); Cardiolipin synthase (CRLS1, Q9UJA2); Glycerol-3-phosphate acyltransferase

Genes in the diagram:
GPAM

Metabolites:
Anteisotridecanoyl-CoA; CDP-DG(a-13:0/i-15:0); CDP-DG(i-16:0/i-24:0); Coenzyme A; Cytidine monophosphate; Cytidine triphosphate; Dihydroxyacetone phosphate; Glycerol 3-phosphate; Hydrogen Ion; Isopentadecanoyl-CoA; LysoPA(a-13:0/0:0); NAD; NADH; PA(a-13:0/i-15:0); PG(16:0/16:0); PGP(a-13:0/i-15:0); Phosphate; Pyrophosphate; Water

Summary:
Cardiolipin (CL) is an important component of the inner mitochondrial membrane where it constitutes about 20% of the total lipid composition. It is essential for the optimal function of numerous enzymes that are involved in mitochondrial energy metabolism (Wikipedia). Cardiolipin biosynthesis occurs mainly in the mitochondria, but there also exists an alternative synthesis route for CDP-diacylglycerol that takes place in the endoplasmic reticulum. This second route may supplement this pathway. All membrane-localized enzymes are coloured dark green in the image. First, dihydroxyacetone phosphate (or glycerone phosphate) from glycolysis is used by the cytosolic enzyme glycerol-3-phosphate dehydrogenase [NAD(+)] to synthesize sn-glycerol 3-phosphate. Second, the mitochondrial outer membrane enzyme glycerol-3-phosphate acyltransferase esterifies an acyl-group to the sn-1 position of sn-glycerol 3-phosphate to form 1-acyl-sn-glycerol 3-phosphate (lysophosphatidic acid or LPA). Third, the enzyme 1-acyl-sn-glycerol-3-phosphate acyltransferase converts LPA into phosphatidic acid (PA or 1,2-diacyl-sn-glycerol 3-phosphate) by esterifying an acyl-group to the sn-2 position of the glycerol backbone. PA is then transferred to the inner mitochondrial membrane to continue cardiolipin synthesis. Fourth, magnesium-dependent phosphatidate cytidylyltransferase catalyzes the conversion of PA into CDP-diacylglycerol. Fifth, CDP-diacylglycerol--glycerol-3-phosphate 3-phosphatidyltransferase synthesizes phosphatidylglycerophosphate (PGP). Sixth, phosphatidylglycerophosphatase and protein-tyrosine phosphatase dephosphorylates PGP to form phosphatidylglycerol (PG). Last, cardiolipin synthase catalyzes the synthesis of cardiolipin by transferring a phosphatidyl group from a second CDP-diacylglycerol to PG. It requires a divalent metal cation cofactor.

References:
PMID 16678169, PMID 21173190, PMID 22409430, PMID 16460752, PMID 24549054, PMID 7772607, PMID 14702039, PMID 17974005